Pseudomonas aeruginosa NCGM2 S1 (Bhagyasri20/ScRNA_seq): Amino Acid Metabolism
Organism: Pseudomonas aeruginosa
3 reactions and 5 genes.
The model file names no subsystems; reactions are grouped by the subsystem or pathway that their identifiers have in BiGG, VMH, KEGG or MetaCyc, so a group may be only a fragment of its pathway.

1. 2-Acetolactate pyruvate-lyase (carboxylating) (ACLS_b), EC 2.2.1.6
   (S)-2-Acetolactate + Thiamine diphosphate <-> Hydroxy ethyl Thiamin diphosphate + Pyruvate  (cytosol)
   Genes: 1089456.3.882_6.peg or 1089456.3.883_7.peg

2. 1-pyrroline-5-carboxylate dehydrogenase (PUTA3), EC 1.2.1.88, 1.5.1.12
   L-Glutamate 5-semialdehyde + H2O + NAD+ -> L-glutamate + 2 H+ + NADH  (cytosol)
   Genes: 1089456.5.peg.1497

3. Ornithine transacetylase (ORNTAC), EC 2.3.1.35
   N(2)-acetyl-L-ornithine + L-glutamate <-> N-acetyl-L-glutamate(2-) + L-Ornithine  (cytosol)
   Genes: 1089456.3.5941_17.peg or 1089456.3.6133_17.peg

Genes: 1089456.3.882_6.peg, 1089456.3.883_7.peg, 1089456.3.5941_17.peg, 1089456.3.6133_17.peg, 1089456.5.peg.1497